Cardiolipin Biosynthesis CL(20:4(5Z,8Z,11Z,14Z)/18:4(6Z,9Z,12Z,15Z)/16:1(9Z)/16:1(9Z)) (SMP0707430)

Organism: Rattus norvegicus
Category: Metabolite Pathway / Metabolic

Description
Cardiolipin (CL) is an important component of the inner mitochondrial membrane where it constitutes about 20% of the total lipid composition. It is essential for the optimal function of numerous enzymes that are involved in mitochondrial energy metabolism (Wikipedia). Cardiolipin biosynthesis occurs mainly in the mitochondria, but there also exists an alternative synthesis route for CDP-diacylglycerol that takes place in the endoplasmic reticulum. This second route may supplement this pathway. All membrane-localized enzymes are coloured dark green in the image. First, dihydroxyacetone phosphate (or glycerone phosphate) from glycolysis is used by the cytosolic enzyme glycerol-3-phosphate dehydrogenase [NAD(+)] to synthesize sn-glycerol 3-phosphate. Second, the mitochondrial outer membrane enzyme glycerol-3-phosphate acyltransferase esterifies an acyl-group to the sn-1 position of sn-glycerol 3-phosphate to form 1-acyl-sn-glycerol 3-phosphate (lysophosphatidic acid or LPA). Third, the enzyme 1-acyl-sn-glycerol-3-phosphate acyltransferase converts LPA into phosphatidic acid (PA or 1,2-diacyl-sn-glycerol 3-phosphate) by esterifying an acyl-group to the sn-2 position of the glycerol backbone. PA is then transferred to the inner mitochondrial membrane to continue cardiolipin synthesis. Fourth, magnesium-dependent phosphatidate cytidylyltransferase catalyzes the conversion of PA into CDP-diacylglycerol. Fifth, CDP-diacylglycerol--glycerol-3-phosphate 3-phosphatidyltransferase synthesizes phosphatidylglycerophosphate (PGP). Sixth, phosphatidylglycerophosphatase and protein-tyrosine phosphatase dephosphorylates PGP to form phosphatidylglycerol (PG). Last, cardiolipin synthase catalyzes the synthesis of cardiolipin by transferring a phosphatidyl group from a second CDP-diacylglycerol to PG. It requires a divalent metal cation cofactor.

References
PMID 15057822, PMID 22673903, PMID 15489334, PMID 15632090